cerevisiaeMod3accoa (notblank/Sacaromises-B-and-C): Nitrogen metabolism
Organism: Saccharomyces cerevisiae S288C
5 reactions and 6 genes.
The model file names no subsystems; reactions are grouped by the subsystem or pathway that their identifiers have in BiGG, VMH, KEGG or MetaCyc, so a group may be only a fragment of its pathway.

1. Allantoinase, EC 3.5.2.5
   Allantoin + H2O <-> Allantoate + H+  (cytosol)
   Genes: DAL1

2. Nitrilase, EC 3.5.5.1
   2 H2O + Indole 3 acetonitrile -> Indole 3 acetate + Ammonium  (cytosol)
   Genes: NIT1 or NIT3 or NIT2

3. Ureidoglycolate hydrolase, EC 3.5.1.116, 3.5.3.19
   H2O + 2 H+ + (-)-Ureidoglycolate <-> CO2 + Glyoxylate + 2 Ammonium  (cytosol)
   Genes: DAL3

4. Urea carboxylase, EC 6.3.4.6
   ATP + Bicarbonate + Urea <-> ADP + Allophanate + H+ + Phosphate  (cytosol)
   Genes: DUR12

5. Allophanate hydrolase, EC 3.5.1.54
   Allophanate + H2O + 3 H+ -> 2 CO2 + 2 Ammonium  (cytosol)
   Genes: DUR12